KBase model GCF_000023925.1: Amino sugar and nucleotide sugar metabolism
Organism: Kytococcus sedentarius DSM 20547
11 reactions and 11 genes.
The model file names no subsystems; reactions are grouped by the subsystem or pathway that their identifiers have in BiGG, VMH, KEGG or MetaCyc, so a group may be only a fragment of its pathway.

1. N-Acetyl-D-glucosamine-6-phosphate amidohydrolase (rxn01484_c0), EC 3.5.1.25
   H2O + N-Acetyl-D-glucosamine 6-phosphate ⇌ Acetate + D-Glucosamine phosphate  (cytosol)
   Genes: KSED_RS08275

2. D-glucosamine-6-phosphate aminohydrolase (ketol isomerizing) (rxn00552_c0), EC 3.5.99.6
   H2O + D-Glucosamine phosphate → NH3 + D-fructose-6-phosphate  (cytosol)
   Genes: KSED_RS08285

3. D-Glucosamine 1-phosphate 1,6-phosphomutase (rxn01485_c0), EC 5.4.2.10
   D-Glucosamine1-phosphate ⇌ D-Glucosamine phosphate  (cytosol)
   Genes: KSED_RS10045

4. UDP-N-acetylmuramate:NADP+ oxidoreductase (rxn02285_c0), EC 1.1.1.158, 1.3.1.98
   NADP + UDP-MurNAc ⇌ NADPH + H+ + UDP-N-acetylglucosamine enolpyruvate  (cytosol)
   Genes: KSED_RS10375

5. Phosphoenolpyruvate:UDP-N-acetyl-D-glucosamine 1-carboxyvinyl-transferase (rxn00461_c0), EC 2.5.1.7
   UDP-N-acetylglucosamine + Phosphoenolpyruvate ⇌ Phosphate + UDP-N-acetylglucosamine enolpyruvate  (cytosol)
   Genes: KSED_RS07675

6. chitobiose N-acetylglucosaminohydrolase (rxn00016_c0), EC 3.2.1.52
   H2O + Chitobiose → 2 N-Acetyl-D-glucosamine  (cytosol)
   Genes: KSED_RS03630

7. Acetyl-CoA:D-glucosamine-1-phosphate N-acetyltransferase (rxn03638_c0), EC 2.3.1.157
   Acetyl-CoA + D-Glucosamine1-phosphate → CoA + H+ + N-Acetyl-D-glucosamine1-phosphate  (cytosol)
   Genes: KSED_RS01675

8. UTP:N-acetyl-alpha-D-glucosamine-1-phosphate uridylyltransferase (rxn00293_c0), EC 2.7.7.23
   UTP + N-Acetyl-D-glucosamine1-phosphate ⇌ PPi + UDP-N-acetylglucosamine  (cytosol)
   Genes: KSED_RS01675

9. UDP-N-acetyl-D-glucosamine 2-epimerase (rxn00292_c0), EC 3.2.1.183, 5.1.3.14
   H2O + UDP-N-acetylglucosamine → UDP + N-Acetyl-D-mannosamine  (cytosol)
   Genes: KSED_RS09140 and KSED_RS13110

10. UDP-N-acetyl-D-glucosamine 4-epimerase (rxn00295_c0), EC 5.1.3.2, 5.1.3.7
   UDP-N-acetylglucosamine ⇌ UDP-N-acetyl-D-galactosamine  (cytosol)
   Genes: KSED_RS01300 and KSED_RS09250

11. UDP-N-acetyl-D-glucosamine 2-epimerase (rxn00297_c0), EC 5.1.3.14
   UDP-N-acetylglucosamine ⇌ UDP-N-acetyl-D-mannosamine  (cytosol)
   Genes: KSED_RS09140 and KSED_RS13110